PEPTIDOGLYCANSYN-PWY2 in an organism or community that the file does not name
Subsystem of Clostridium_sp_M62 (aitorres2/Analysis-of-Metabolic-Interactions-in-a-Synthetic-Consortium-Including-Butyrogenic-Gut-Microbes), a genome-scale metabolic model of an organism or community that the file does not name. It holds 14 reactions and 11 genes.

1. glutamate racemase, EC 5.1.1.3
   L-Glutamate <-> D-Glutamate  (cytosol)
   Genes: contig_11_102575_103333

2. UDP-N-acetylmuramoyl-L-alanine:D-glutamate ligase(ADP-forming), EC 6.3.2.9
   ATP + D-Glutamate + UDP-N-acetylmuramoyl-L-alanine -> Phosphate + H+ + ADP + UDP-N-acetylmuramoyl-L-alanyl-D-glutamate  (cytosol)
   Genes: contig_37_73573_72233

3. UDP-N-acetylmuramoyl-L-alanyl-D-glutamate:(L)-meso-2,6-diaminoheptanedioate gamma-ligase (ADP-forming), EC 6.3.2.13
   ATP + meso-2,6-Diaminopimelate + UDP-N-acetylmuramoyl-L-alanyl-D-glutamate -> Phosphate + H+ + ADP + UDP-N-acetylmuramoyl-L-alanyl-D-gamma-glutamyl-meso-2-6-diaminopimelate  (cytosol)
   Genes: contig_4_117063_115618

4. UDP-N-acetylmuramoyl-L-alanyl-D-glutamyl-meso-2,6-diaminoheptanedioate:D-alanyl-D-alanine ligase(ADP-forming), EC 6.3.2.10
   ATP + Ala-Ala + UDP-N-acetylmuramoyl-L-alanyl-D-gamma-glutamyl-meso-2-6-diaminopimelate -> Phosphate + H+ + ADP + UDP-N-acetylmuramoyl-L-alanyl-D-glutamyl-6-carboxy-L-lysyl-D-alanyl- D-alanine  (cytosol)
   Genes: contig_4_115453_114164

5. UDP-N-acetylmuramoyl-L-alanyl-gamma-D-glutamyl-meso-2,6-diaminopimeloyl-D-alanyl-D-alanine:undecaprenyl-phosphate phospho-N-acetylmuramoyl-pentapeptide-transferase, EC 2.7.8.13
   Undecaprenylphosphate + UDP-N-acetylmuramoyl-L-alanyl-D-glutamyl-6-carboxy-L-lysyl-D-alanyl- D-alanine <-> UMP + Undecaprenyl-diphospho-N-acetylmuramoyl-L-alanyl-D-glutamyl-meso-2-6-diaminopimeloyl-D-alanyl-D-alanine  (cytosol)
   Genes: contig_37_74552_73605

6. UDPMurAc(oyl-L-Ala-D-gamma-Glu-L-Lys-D-Ala-D-Ala):undecaprenyl-phosphate phospho-N-acetylmuramoyl-pentapeptide-transferase, EC 2.7.8.13
   Undecaprenylphosphate + UDPMurAc(oyl-L-Ala-D-gamma-Glu-L-Lys-D-Ala-D-Ala) <-> UMP + MurAc(oyl-L-Ala-D-gamma-Glu-L-Lys-D-Ala-D-Ala)-diphospho- undecaprenol  (cytosol)
   Genes: contig_37_74552_73605

7. UDP-N-acetyl-D-glucosamine:N-acetyl-alpha-D-muramyl(oyl-L-Ala-gamma-D-Glu-L-Lys-D-Ala-D-Ala)-diphosphoundecaprenol 4-beta-N-acetylglucosaminlytransferase, EC 2.4.1.227
   UDP-N-acetylglucosamine + MurAc(oyl-L-Ala-D-gamma-Glu-L-Lys-D-Ala-D-Ala)-diphospho- undecaprenol <-> UDP + Undecaprenyl-diphospho-N-acetylmuramoyl-(N-acetylglucosamine)-L-alanyl-gamma-D-glutamyl-L-lysyl-D-alanyl-D-alanine  (cytosol)
   Genes: contig_16_213069_214112

8. UDP-N-acetyl-D-glucosamine:undecaprenyl-diphospho-N-acetylmuramoyl-L-alanyl-gamma-D-glutamyl-meso-2,6-diaminopimeloyl-D-alanyl-D-alanine 4-beta-N-acetylglucosaminlytransferase, EC 2.4.1.227
   UDP-N-acetylglucosamine + Undecaprenyl-diphospho-N-acetylmuramoyl-L-alanyl-D-glutamyl-meso-2-6-diaminopimeloyl-D-alanyl-D-alanine <-> UDP + Undecaprenyl-diphospho-N-acetylmuramoyl--N-acetylglucosamine-L-ala-D-glu-meso-2-6-diaminopimeloyl-D-ala-D-ala  (cytosol)
   Genes: contig_16_213069_214112

9. Phosphoenolpyruvate:UDP-N-acetyl-D-glucosamine 1-carboxyvinyl-transferase, EC 2.5.1.7
   Phosphoenolpyruvate + UDP-N-acetylglucosamine -> Phosphate + UDP-N-acetylglucosamine enolpyruvate  (cytosol)
   Genes: contig_35_175665_174418 or contig_37_70901_69663

10. UDP-N-acetylmuramate:NADP+ oxidoreductase, EC 1.3.1.98, 1.1.1.158
   H+ + NADH + UDP-N-acetylglucosamine enolpyruvate -> NAD + UDP-MurNAc  (cytosol)
   Genes: contig_12_432198_431245

11. UDP-N-acetylmuramate:L-alanine ligase (ADP-forming), EC 6.3.2.8
   ATP + L-Alanine + UDP-MurNAc -> Phosphate + H+ + ADP + UDP-N-acetylmuramoyl-L-alanine  (cytosol)
   Genes: contig_16_151935_150574

12. UDP-N-acetylmuramate:NADP+ oxidoreductase, EC 1.3.1.98, 1.1.1.158
   H+ + NADPH + UDP-N-acetylglucosamine enolpyruvate -> NADP + UDP-MurNAc  (cytosol)
   Genes: contig_12_432198_431245

13. D-AlanineD-Alanine ligase (ADP-forming), EC 6.3.2.4
   ATP + 2 D-Alanine -> Phosphate + H+ + ADP + Ala-Ala  (cytosol)
   Genes: contig_11_101481_102512

14. UDP-N-acetylmuramoyl-L-alanyl-D-glutamyl-L-lysine:alanyl-D-alanine ligase (ADP-forming), EC 6.3.2.10
   ATP + Ala-Ala + UDP-N-acetylmuramoyl-L-alanyl-D-glutamyl-L-lysine -> Phosphate + H+ + ADP + UDP-N-acetylmuramoyl-L-alanyl-D-glutamyl-L-lysyl-D-alanyl-D-alanine  (cytosol)
   Genes: contig_4_115453_114164